# Biosynthesis of amino acids - Streptococcus ruminicola
KEGG pathway srum01230
Organism: Streptococcus ruminicola (Prokaryotes > Bacteria > Bacilli > Streptococcus)
The steps and any description are KEGG's general ones. This genome's genes are matched to them by orthology.
Class: Pathway map

This map presents a modular architecture of the biosynthesis pathways of twenty amino acids, which may be viewed as consisting of the core part and its extensions. The core part is the KEGG module for conversion of three-carbon compounds from glyceraldehyde-3P to pyruvate, together with the pathways around serine and glycine. This KEGG module is the most conserved one in the KEGG MODULE database and is found in almost all the completely sequenced genomes. The extensions are the pathways containing the reaction modules RM001, RM033, RM032, and RM002 for biosynthesis of branched-chain amino acids (left) and basic amino acids (bottom), and the pathways for biosynthesis of histidine and aromatic amino acids (top right). It is interesting to note that the so-called essential amino acids that cannot be synthesized in human and other organisms generally appear in these extensions. Furthermore, the bottom extension of basic amino acids appears to be most divergent containing multiple pathways for lysine biosynthesis and multiple gene sets for arginine biosynthesis.

## Valine/isoleucine biosynthesis, pyruvate => valine / 2-oxobutanoate => isoleucine (module M00019, complete in this genome)
(1) Pyruvate => (S)-2-Acetolactate. (S)-2-Acetolactate + CO2 <=> 2 Pyruvate (R00226, EC 2.2.1.6). Catalysed by acetolactate synthase I/II/III large subunit: GPZ88_06040, alsS (GPZ88_07875); acetolactate synthase I/III small subunit: ilvN (GPZ88_06045).
(2) (S)-2-Acetolactate <=> 3-Hydroxy-3-methyl-2-oxobutanoic acid (R05071, EC 1.1.1.86). Catalysed by ketol-acid reductoisomerase: ilvC (GPZ88_06050).
(3) 3-Hydroxy-3-methyl-2-oxobutanoic acid => (R)-2,3-Dihydroxy-3-methylbutanoate. (R)-2,3-Dihydroxy-3-methylbutanoate + NADP+ <=> 3-Hydroxy-3-methyl-2-oxobutanoic acid + NADPH + H+ (R04440, EC 1.1.1.86). Catalysed by ketol-acid reductoisomerase: ilvC.
Alternative to steps 2-3: (S)-2-Acetolactate => (R)-2,3-Dihydroxy-3-methylbutanoate. (R)-2,3-Dihydroxy-3-methylbutanoate + NADP+ <=> (S)-2-Acetolactate + NADPH + H+ (R04439, EC 1.1.1.86). Catalysed by ketol-acid reductoisomerase: ilvC.
(4) (R)-2,3-Dihydroxy-3-methylbutanoate => 3-Methyl-2-oxobutanoic acid. (R)-2,3-Dihydroxy-3-methylbutanoate <=> 3-Methyl-2-oxobutanoic acid + H2O (R04441, EC 4.2.1.9). Catalysed by dihydroxy-acid dehydratase: ilvD (GPZ88_06035).
(5) 3-Methyl-2-oxobutanoic acid <=> L-Valine. L-Valine + 2-Oxoglutarate <=> 3-Methyl-2-oxobutanoic acid + L-Glutamate (R01214, EC 2.6.1.42). Catalysed by branched-chain amino acid aminotransferase: GPZ88_08290.
(6) New starting compound: 2-Oxobutanoate => (S)-2-Aceto-2-hydroxybutanoate. Pyruvate + 2-Oxobutanoate <=> (S)-2-Aceto-2-hydroxybutanoate + CO2 (R08648, EC 2.2.1.6). Catalysed by acetolactate synthase I/II/III large subunit: GPZ88_06040, alsS; acetolactate synthase I/III small subunit: ilvN.
(7) (S)-2-Aceto-2-hydroxybutanoate <=> (R)-3-Hydroxy-3-methyl-2-oxopentanoate (R05069, EC 1.1.1.86). Catalysed by ketol-acid reductoisomerase: ilvC.
(8) (R)-3-Hydroxy-3-methyl-2-oxopentanoate => (R)-2,3-Dihydroxy-3-methylpentanoate. (R)-2,3-Dihydroxy-3-methylpentanoate + NADP+ <=> (R)-3-Hydroxy-3-methyl-2-oxopentanoate + NADPH + H+ (R05068, EC 1.1.1.86). Catalysed by ketol-acid reductoisomerase: ilvC.
(9) (R)-2,3-Dihydroxy-3-methylpentanoate => (S)-3-Methyl-2-oxopentanoic acid. (R)-2,3-Dihydroxy-3-methylpentanoate <=> (S)-3-Methyl-2-oxopentanoic acid + H2O (R05070, EC 4.2.1.9). Catalysed by dihydroxy-acid dehydratase: ilvD.
(10) (S)-3-Methyl-2-oxopentanoic acid <=> L-Isoleucine. L-Isoleucine + 2-Oxoglutarate <=> (S)-3-Methyl-2-oxopentanoic acid + L-Glutamate (R02199, EC 2.6.1.42). Catalysed by branched-chain amino acid aminotransferase: GPZ88_08290.

## Methionine biosynthesis, aspartate => homoserine => methionine (module M00017, complete in this genome)
(1) L-Aspartate => 4-Phospho-L-aspartate. ATP + L-Aspartate <=> ADP + 4-Phospho-L-aspartate (R00480, EC 2.7.2.4). Catalysed by aspartate kinase: GPZ88_06185.
(2) 4-Phospho-L-aspartate => L-Aspartate 4-semialdehyde. L-Aspartate 4-semialdehyde + Orthophosphate + NADP+ <=> 4-Phospho-L-aspartate + NADPH + H+ (R02291, EC 1.2.1.11). Catalysed by aspartate-semialdehyde dehydrogenase: GPZ88_09050.
(3) L-Aspartate 4-semialdehyde => L-Homoserine. L-Homoserine + NAD+ <=> L-Aspartate 4-semialdehyde + NADH + H+ (R01773, EC 1.1.1.3). Catalysed by homoserine dehydrogenase: GPZ88_09560. Alternatively: L-Homoserine + NADP+ <=> L-Aspartate 4-semialdehyde + NADPH + H+ (R01775, EC 1.1.1.3). Catalysed by homoserine dehydrogenase: GPZ88_09560.
(4) L-Homoserine => O-Succinyl-L-homoserine. Succinyl-CoA + L-Homoserine <=> CoA + O-Succinyl-L-homoserine (R01777, EC 2.3.1.46). Catalysed by homoserine O-succinyltransferase/O-acetyltransferase: GPZ88_07815.
(5) O-Succinyl-L-homoserine => L-Cystathionine. O-Succinyl-L-homoserine + L-Cysteine <=> L-Cystathionine + Succinate (R03260, EC 2.5.1.48). Catalysed by cystathionine gamma-synthase: GPZ88_02240.
(6) From the product of step 3: L-Homoserine => O-Phospho-L-homoserine. ATP + L-Homoserine <=> ADP + O-Phospho-L-homoserine (R01771, EC 2.7.1.39). Catalysed by homoserine kinase: GPZ88_09555.
(7) O-Phospho-L-homoserine => L-Cystathionine. Reaction R13363. No gene is listed for this step.
(8) L-Cystathionine => L-Homocysteine. L-Cystathionine + H2O <=> L-Homocysteine + Ammonia + Pyruvate (R01286, EC 4.4.1.13). Catalysed by cysteine-S-conjugate beta-lyase: GPZ88_02235.
(9) L-Homocysteine => L-Methionine. 5-Methyltetrahydrofolate + L-Homocysteine <=> Tetrahydrofolate + L-Methionine (R00946, EC 2.1.1.13). Catalysed by methionine synthase / methylenetetrahydrofolate reductase (NADH): GPZ88_09855. Alternatively: 5-Methyltetrahydropteroyltri-L-glutamate + L-Homocysteine <=> Tetrahydropteroyltri-L-glutamate + L-Methionine (R04405, EC 2.1.1.14). Catalysed by 5-methyltetrahydropteroyltriglutamate--homocysteine methyltransferase: metE (GPZ88_09860).

## Histidine biosynthesis, PRPP => histidine (module M00026, complete in this genome)
(1) 5-Phospho-alpha-D-ribose 1-diphosphate => 1-(5-Phospho-D-ribosyl)-ATP. 1-(5-Phospho-D-ribosyl)-ATP + Diphosphate <=> ATP + 5-Phospho-alpha-D-ribose 1-diphosphate (R01071, EC 2.4.2.17). Catalysed by ATP phosphoribosyltransferase: GPZ88_00980; ATP phosphoribosyltransferase regulatory subunit: GPZ88_00985.
(2) 1-(5-Phospho-D-ribosyl)-ATP => Phosphoribosyl-AMP. 1-(5-Phospho-D-ribosyl)-ATP + H2O <=> Phosphoribosyl-AMP + Diphosphate (R04035, EC 3.6.1.31). Catalysed by phosphoribosyl-ATP pyrophosphohydrolase: hisE (GPZ88_00940).
(3) Phosphoribosyl-AMP => 5-(5-Phospho-D-ribosylaminoformimino)-1-(5-phosphoribosyl)-imidazole-4-carboxamide. Phosphoribosyl-AMP + H2O <=> 5-(5-Phospho-D-ribosylaminoformimino)-1-(5-phosphoribosyl)-imidazole-4-carboxamide (R04037, EC 3.5.4.19). Catalysed by phosphoribosyl-AMP cyclohydrolase: hisI (GPZ88_00945).
(4) 5-(5-Phospho-D-ribosylaminoformimino)-1-(5-phosphoribosyl)-imidazole-4-carboxamide <=> N-(5'-Phospho-D-1'-ribulosylformimino)-5-amino-1-(5''-phospho-D-ribosyl)-4-imidazolecarboxamide (R04640, EC 5.3.1.16). Catalysed by phosphoribosylformimino-5-aminoimidazole carboxamide ribotide isomerase: hisA (GPZ88_00955).
(5) N-(5'-Phospho-D-1'-ribulosylformimino)-5-amino-1-(5''-phospho-D-ribosyl)-4-imidazolecarboxamide => D-erythro-1-(Imidazol-4-yl)glycerol 3-phosphate. N-(5'-Phospho-D-1'-ribulosylformimino)-5-amino-1-(5''-phospho-D-ribosyl)-4-imidazolecarboxamide + L-Glutamine <=> D-erythro-1-(Imidazol-4-yl)glycerol 3-phosphate + 1-(5'-Phosphoribosyl)-5-amino-4-imidazolecarboxamide + L-Glutamate (R04558, EC 4.3.2.10). Catalysed by imidazole glycerol-phosphate synthase subunit HisF: hisF (GPZ88_00950); imidazole glycerol-phosphate synthase subunit HisH: hisH (GPZ88_00960).
(6) D-erythro-1-(Imidazol-4-yl)glycerol 3-phosphate => 3-(Imidazol-4-yl)-2-oxopropyl phosphate. D-erythro-1-(Imidazol-4-yl)glycerol 3-phosphate <=> 3-(Imidazol-4-yl)-2-oxopropyl phosphate + H2O (R03457, EC 4.2.1.19). Catalysed by imidazoleglycerol-phosphate dehydratase: hisB (GPZ88_00965).
(7) 3-(Imidazol-4-yl)-2-oxopropyl phosphate => L-Histidinol phosphate. L-Histidinol phosphate + 2-Oxoglutarate <=> 3-(Imidazol-4-yl)-2-oxopropyl phosphate + L-Glutamate (R03243, EC 2.6.1.9). Catalysed by histidinol-phosphate aminotransferase: GPZ88_00990, GPZ88_07915.
(8) L-Histidinol phosphate => L-Histidinol. L-Histidinol phosphate + H2O <=> L-Histidinol + Orthophosphate (R03013, EC 3.1.3.15). Catalysed by histidinol-phosphatase (PHP family): GPZ88_07765.
(9) L-Histidinol => L-Histidinal. L-Histidinol + NAD+ <=> L-Histidinal + NADH + H+ (R03012, EC 1.1.1.23). Catalysed by histidinol dehydrogenase: hisD (GPZ88_00975).
(10) L-Histidinal => L-Histidine. L-Histidinal + H2O + NAD+ <=> L-Histidine + NADH + H+ (R01163, EC 1.1.1.23). Catalysed by histidinol dehydrogenase: hisD.

## Tryptophan biosynthesis, chorismate => tryptophan (module M00023, complete in this genome)
(1) Chorismate => Anthranilate. Chorismate + Ammonia <=> Anthranilate + Pyruvate + H2O (R00985, EC 4.1.3.27). Catalysed by anthranilate synthase component I: trpE (GPZ88_06970); anthranilate synthase component II: GPZ88_06975. Alternatively: Chorismate + L-Glutamine <=> Anthranilate + Pyruvate + L-Glutamate (R00986, EC 4.1.3.27). Catalysed by anthranilate synthase component I: trpE; anthranilate synthase component II: GPZ88_06975.
(2) Anthranilate => N-(5-Phospho-D-ribosyl)anthranilate. N-(5-Phospho-D-ribosyl)anthranilate + Diphosphate <=> Anthranilate + 5-Phospho-alpha-D-ribose 1-diphosphate (R01073, EC 2.4.2.18). Catalysed by anthranilate phosphoribosyltransferase: trpD (GPZ88_06980).
(3) N-(5-Phospho-D-ribosyl)anthranilate <=> 1-(2-Carboxyphenylamino)-1-deoxy-D-ribulose 5-phosphate (R03509, EC 5.3.1.24). Catalysed by phosphoribosylanthranilate isomerase: GPZ88_06990.
(4) 1-(2-Carboxyphenylamino)-1-deoxy-D-ribulose 5-phosphate => Indoleglycerol phosphate. 1-(2-Carboxyphenylamino)-1-deoxy-D-ribulose 5-phosphate <=> Indoleglycerol phosphate + CO2 + H2O (R03508, EC 4.1.1.48). Catalysed by indole-3-glycerol phosphate synthase: trpC (GPZ88_06985).
(5) Indoleglycerol phosphate => L-Tryptophan. L-Serine + Indoleglycerol phosphate <=> L-Tryptophan + D-Glyceraldehyde 3-phosphate + H2O (R02722, EC 4.2.1.20). Catalysed by tryptophan synthase alpha chain: GPZ88_07000; tryptophan synthase beta chain: trpB (GPZ88_06995).

## Glycolysis, core module involving three-carbon compounds (module M00002, complete in this genome)
(1) Glycerone phosphate <=> D-Glyceraldehyde 3-phosphate. D-Glyceraldehyde 3-phosphate <=> Glycerone phosphate (R01015, EC 5.3.1.1). Catalysed by triosephosphate isomerase (TIM): GPZ88_01525.
(2) D-Glyceraldehyde 3-phosphate <=> 3-Phospho-D-glyceroyl phosphate. D-Glyceraldehyde 3-phosphate + Orthophosphate + NAD+ <=> 3-Phospho-D-glyceroyl phosphate + NADH + H+ (R01061, EC 1.2.1.12). Catalysed by glyceraldehyde 3-phosphate dehydrogenase (phosphorylating): gap (GPZ88_03200).
(3) 3-Phospho-D-glyceroyl phosphate <=> 3-Phospho-D-glycerate. ATP + 3-Phospho-D-glycerate <=> ADP + 3-Phospho-D-glyceroyl phosphate (R01512, EC 2.7.2.3). Catalysed by phosphoglycerate kinase: pgk (GPZ88_03195).
(4) 3-Phospho-D-glycerate <=> 2-Phospho-D-glycerate. 2-Phospho-D-glycerate <=> 3-Phospho-D-glycerate (R01518, EC 5.4.2.11). Catalysed by 2,3-bisphosphoglycerate-dependent phosphoglycerate mutase: GPZ88_07260.
(5) 2-Phospho-D-glycerate <=> Phosphoenolpyruvate. 2-Phospho-D-glycerate <=> Phosphoenolpyruvate + H2O (R00658, EC 4.2.1.11). Catalysed by enolase 1/2/3: GPZ88_00920.
(6) Phosphoenolpyruvate => Pyruvate. ATP + Pyruvate <=> ADP + Phosphoenolpyruvate (R00200, EC 2.7.1.40). Catalysed by pyruvate kinase: pyk (GPZ88_08365).

## Ornithine biosynthesis, glutamate => ornithine (module M00028, complete in this genome)
(1) L-Glutamate => N-Acetyl-L-glutamate. Acetyl-CoA + L-Glutamate <=> CoA + N-Acetyl-L-glutamate (R00259, EC 2.3.1.1). Catalysed by glutamate N-acetyltransferase / amino-acid N-acetyltransferase: argJ (GPZ88_07445).
(2) N-Acetyl-L-glutamate => N-Acetyl-L-glutamate 5-phosphate. ATP + N-Acetyl-L-glutamate <=> ADP + N-Acetyl-L-glutamate 5-phosphate (R02649, EC 2.7.2.8). Catalysed by acetylglutamate kinase: argB (GPZ88_07450).
(3) N-Acetyl-L-glutamate 5-phosphate => N-Acetyl-L-glutamate 5-semialdehyde. N-Acetyl-L-glutamate 5-semialdehyde + Orthophosphate + NADP+ <=> N-Acetyl-L-glutamate 5-phosphate + NADPH + H+ (R03443, EC 1.2.1.38). Catalysed by N-acetyl-gamma-glutamyl-phosphate reductase: GPZ88_07440.
(4) N-Acetyl-L-glutamate 5-semialdehyde => N-Acetylornithine. N-Acetylornithine + 2-Oxoglutarate <=> N-Acetyl-L-glutamate 5-semialdehyde + L-Glutamate (R02283, EC 2.6.1.11). Catalysed by acetylornithine/N-succinyldiaminopimelate aminotransferase: GPZ88_07455.
(5) N-Acetylornithine => L-Ornithine. N-Acetylornithine + L-Glutamate <=> L-Ornithine + N-Acetyl-L-glutamate (R02282, EC 2.3.1.35). Catalysed by glutamate N-acetyltransferase / amino-acid N-acetyltransferase: argJ.

## Serine biosynthesis, glycerate-3P => serine (module M00020, complete in this genome)
(1) 3-Phospho-D-glycerate <=> 3-Phosphonooxypyruvate. 3-Phospho-D-glycerate + NAD+ <=> 3-Phosphonooxypyruvate + NADH + H+ (R01513, EC 1.1.1.95). Catalysed by D-3-phosphoglycerate dehydrogenase / 2-oxoglutarate reductase: GPZ88_02125.
(2) 3-Phosphonooxypyruvate <=> O-Phospho-L-serine. O-Phospho-L-serine + 2-Oxoglutarate <=> 3-Phosphonooxypyruvate + L-Glutamate (R04173, EC 2.6.1.52). Catalysed by phosphoserine aminotransferase: serC (GPZ88_02130).
(3) O-Phospho-L-serine => L-Serine. O-Phospho-L-serine + H2O <=> L-Serine + Orthophosphate (R00582, EC 3.1.3.3). Catalysed by phosphoserine phosphatase: serB (GPZ88_00970).

## Citrate cycle, first carbon oxidation, oxaloacetate => 2-oxoglutarate (module M00010, complete in this genome)
(1) Oxaloacetate + Acetyl-CoA => Citrate. Citrate + CoA <=> Acetyl-CoA + H2O + Oxaloacetate (R00351, EC 2.3.3.1). Catalysed by citrate synthase: GPZ88_07520.
(2) Citrate => Isocitrate. Citrate <=> cis-Aconitate + H2O (R01325, EC 4.2.1.3). Catalysed by aconitate hydratase: acnA (GPZ88_07515). Then: Isocitrate <=> cis-Aconitate + H2O (R01900, EC 4.2.1.3). Catalysed by aconitate hydratase: acnA. Alternatively: Citrate <=> Isocitrate (R01324, EC 4.2.1.3). Catalysed by aconitate hydratase: acnA.
(3) Isocitrate => 2-Oxoglutarate. Isocitrate + NADP+ <=> Oxalosuccinate + NADPH + H+ (R01899, EC 1.1.1.42). Catalysed by isocitrate dehydrogenase: GPZ88_07525. Then: Oxalosuccinate <=> 2-Oxoglutarate + CO2 (R00268, EC 1.1.1.42). Catalysed by isocitrate dehydrogenase: GPZ88_07525. Alternatively: Isocitrate + NADP+ <=> 2-Oxoglutarate + CO2 + NADPH + H+ (R00267, EC 1.1.1.42). Catalysed by isocitrate dehydrogenase: GPZ88_07525.

## Proline biosynthesis, glutamate => proline (module M00015, complete in this genome)
(1) L-Glutamate => L-Glutamyl 5-phosphate. ATP + L-Glutamate <=> ADP + L-Glutamyl 5-phosphate (R00239, EC 2.7.2.11). Catalysed by glutamate 5-kinase: proB (GPZ88_06500).
(2) L-Glutamyl 5-phosphate => L-Glutamate 5-semialdehyde. L-Glutamate 5-semialdehyde + Orthophosphate + NADP+ <=> L-Glutamyl 5-phosphate + NADPH + H+ (R03313, EC 1.2.1.41). Catalysed by glutamate-5-semialdehyde dehydrogenase: GPZ88_06505.
(3) L-Glutamate 5-semialdehyde => (S)-1-Pyrroline-5-carboxylate. L-Glutamate 5-semialdehyde <=> (S)-1-Pyrroline-5-carboxylate + H2O (R03314). Non-enzymatic.
(4) (S)-1-Pyrroline-5-carboxylate => L-Proline. L-Proline + NADP+ <=> (S)-1-Pyrroline-5-carboxylate + NADPH + H+ (R01251, EC 1.5.1.2). Catalysed by pyrroline-5-carboxylate reductase: GPZ88_05085.

## Arginine biosynthesis, ornithine => arginine (module M00844, complete in this genome)
(1) Carbamoyl phosphate + L-Ornithine => L-Citrulline. Carbamoyl phosphate + L-Ornithine <=> Orthophosphate + L-Citrulline (R01398, EC 2.1.3.3). Catalysed by ornithine carbamoyltransferase: argF (GPZ88_07125).
(2) L-Citrulline + L-Aspartate => N-(L-Arginino)succinate. ATP + L-Citrulline + L-Aspartate <=> AMP + Diphosphate + N-(L-Arginino)succinate (R01954, EC 6.3.4.5). Catalysed by argininosuccinate synthase: GPZ88_03545.
(3) N-(L-Arginino)succinate => L-Arginine + Fumarate. N-(L-Arginino)succinate <=> Fumarate + L-Arginine (R01086, EC 4.3.2.1). Catalysed by argininosuccinate lyase: argH (GPZ88_03540).

## Cysteine biosynthesis, serine => cysteine (module M00021, complete in this genome)
(1) L-Serine => O-Acetyl-L-serine. L-Serine + Acetyl-CoA <=> O-Acetyl-L-serine + CoA (R00586, EC 2.3.1.30). Catalysed by serine O-acetyltransferase: cysE (GPZ88_05820).
(2) O-Acetyl-L-serine + Hydrogen sulfide => L-Cysteine. O-Acetyl-L-serine + Hydrogen sulfide <=> L-Cysteine + Acetate (R00897, EC 2.5.1.47). Catalysed by cysteine synthase: cysK (GPZ88_06685).

## Lysine biosynthesis, acetyl-DAP pathway, aspartate => lysine (module M00525, partly present)
(1) L-Aspartate => 4-Phospho-L-aspartate. Reaction R00480 (GPZ88_06185), as in step 1 of module M00017.
(2) 4-Phospho-L-aspartate => L-Aspartate 4-semialdehyde. Reaction R02291 (GPZ88_09050), as in step 2 of module M00017.
(3) L-Aspartate 4-semialdehyde => (2S,4S)-4-Hydroxy-2,3,4,5-tetrahydrodipicolinate. L-Aspartate 4-semialdehyde + Pyruvate <=> (2S,4S)-4-Hydroxy-2,3,4,5-tetrahydrodipicolinate + H2O (R10147, EC 4.3.3.7). Catalysed by 4-hydroxy-tetrahydrodipicolinate synthase: dapA (GPZ88_09045).
(4) (2S,4S)-4-Hydroxy-2,3,4,5-tetrahydrodipicolinate => 2,3,4,5-Tetrahydrodipicolinate. 2,3,4,5-Tetrahydrodipicolinate + NAD+ + H2O <=> (2S,4S)-4-Hydroxy-2,3,4,5-tetrahydrodipicolinate + NADH + H+ (R04198, EC 1.17.1.8). Catalysed by 4-hydroxy-tetrahydrodipicolinate reductase: GPZ88_09830. Alternatively: 2,3,4,5-Tetrahydrodipicolinate + NADP+ + H2O <=> (2S,4S)-4-Hydroxy-2,3,4,5-tetrahydrodipicolinate + NADPH + H+ (R04199, EC 1.17.1.8). Catalysed by 4-hydroxy-tetrahydrodipicolinate reductase: GPZ88_09830.
(5) 2,3,4,5-Tetrahydrodipicolinate => N-Acetyl-L-2-amino-6-oxopimelate. Reaction R04364. No gene is listed for this step.
(6) N-Acetyl-L-2-amino-6-oxopimelate => N6-Acetyl-LL-2,6-diaminoheptanedioate. N6-Acetyl-LL-2,6-diaminoheptanedioate + 2-Oxoglutarate <=> N-Acetyl-L-2-amino-6-oxopimelate + L-Glutamate (R04467, EC 2.6.1.-). Catalysed by aminotransferase: GPZ88_04595.
(7) N6-Acetyl-LL-2,6-diaminoheptanedioate => LL-2,6-Diaminoheptanedioate. N6-Acetyl-LL-2,6-diaminoheptanedioate + H2O <=> Acetate + LL-2,6-Diaminoheptanedioate (R02733, EC 3.5.1.47). Catalysed by N-acetyldiaminopimelate deacetylase: GPZ88_03640.
(8) LL-2,6-Diaminoheptanedioate => meso-2,6-Diaminoheptanedioate. Reaction R02735. No gene is listed for this step.
(9) meso-2,6-Diaminoheptanedioate => L-Lysine. meso-2,6-Diaminoheptanedioate <=> L-Lysine + CO2 (R00451, EC 4.1.1.20). Catalysed by diaminopimelate decarboxylase: GPZ88_02440.

## Lysine biosynthesis, succinyl-DAP pathway, aspartate => lysine (module M00016, partly present)
(1) L-Aspartate => 4-Phospho-L-aspartate. Reaction R00480 (GPZ88_06185), as in step 1 of module M00017.
(2) 4-Phospho-L-aspartate => L-Aspartate 4-semialdehyde. Reaction R02291 (GPZ88_09050), as in step 2 of module M00017.
(3) L-Aspartate 4-semialdehyde => (2S,4S)-4-Hydroxy-2,3,4,5-tetrahydrodipicolinate. Reaction R10147 (dapA), as in step 3 of module M00525.
(4) (2S,4S)-4-Hydroxy-2,3,4,5-tetrahydrodipicolinate => 2,3,4,5-Tetrahydrodipicolinate. Reaction R04198 (GPZ88_09830), as in step 4 of module M00525. Alternatively: Reaction R04199 (GPZ88_09830), as in step 4 of module M00525.
(5) 2,3,4,5-Tetrahydrodipicolinate => N-Succinyl-2-L-amino-6-oxoheptanedioate. Succinyl-CoA + 2,3,4,5-Tetrahydrodipicolinate + H2O <=> CoA + N-Succinyl-2-L-amino-6-oxoheptanedioate (R04365, EC 2.3.1.117). Catalysed by 2,3,4,5-tetrahydropyridine-2,6-dicarboxylate N-succinyltransferase: dapD (GPZ88_03645).
(6) N-Succinyl-2-L-amino-6-oxoheptanedioate => N-Succinyl-LL-2,6-diaminoheptanedioate. N-Succinyl-LL-2,6-diaminoheptanedioate + 2-Oxoglutarate <=> N-Succinyl-2-L-amino-6-oxoheptanedioate + L-Glutamate (R04475, EC 2.6.1.17). Catalysed by acetylornithine/N-succinyldiaminopimelate aminotransferase: GPZ88_07455.
(7) N-Succinyl-LL-2,6-diaminoheptanedioate => LL-2,6-Diaminoheptanedioate. Reaction R02734. No gene is listed for this step.
(8) LL-2,6-Diaminoheptanedioate => meso-2,6-Diaminoheptanedioate. Reaction R02735. No gene is listed for this step.
(9) meso-2,6-Diaminoheptanedioate => L-Lysine. Reaction R00451 (GPZ88_02440), as in step 9 of module M00525.

## Shikimate pathway, phosphoenolpyruvate + erythrose-4P => chorismate (module M00022, partly present)
(1) Phosphoenolpyruvate + D-Erythrose 4-phosphate => 2-Dehydro-3-deoxy-D-arabino-heptonate 7-phosphate. Phosphoenolpyruvate + D-Erythrose 4-phosphate + H2O <=> 2-Dehydro-3-deoxy-D-arabino-heptonate 7-phosphate + Orthophosphate (R01826, EC 2.5.1.54). Catalysed by 3-deoxy-7-phosphoheptulonate synthase: GPZ88_02785, GPZ88_02790.
(2) 2-Dehydro-3-deoxy-D-arabino-heptonate 7-phosphate => 3-Dehydroquinate. 2-Dehydro-3-deoxy-D-arabino-heptonate 7-phosphate <=> 3-Dehydroquinate + Orthophosphate (R03083, EC 4.2.3.4). Catalysed by 3-dehydroquinate synthase: GPZ88_00180.
(3) 3-Dehydroquinate => 3-Dehydroshikimate. 3-Dehydroquinate <=> 3-Dehydroshikimate + H2O (R03084, EC 4.2.1.10). Catalysed by 3-dehydroquinate dehydratase I: GPZ88_00190.
(4) 3-Dehydroshikimate => Shikimate. Reaction R02413. No gene is listed for this step.
(5) Shikimate => Shikimate 3-phosphate. ATP + Shikimate <=> ADP + Shikimate 3-phosphate (R02412, EC 2.7.1.71). Catalysed by shikimate kinase: GPZ88_00555.
(6) Shikimate 3-phosphate => 5-O-(1-Carboxyvinyl)-3-phosphoshikimate. Phosphoenolpyruvate + Shikimate 3-phosphate <=> Orthophosphate + 5-O-(1-Carboxyvinyl)-3-phosphoshikimate (R03460, EC 2.5.1.19). Catalysed by 3-phosphoshikimate 1-carboxyvinyltransferase: aroA (GPZ88_00560).
(7) 5-O-(1-Carboxyvinyl)-3-phosphoshikimate => Chorismate. 5-O-(1-Carboxyvinyl)-3-phosphoshikimate <=> Chorismate + Orthophosphate (R01714, EC 4.2.3.5). Catalysed by chorismate synthase: aroC (GPZ88_00175).

## Pentose phosphate pathway, non-oxidative phase, fructose-6P => ribose-5P (module M00007, partly present)
(1) D-Fructose 6-phosphate + D-Glyceraldehyde 3-phosphate <=> D-Erythrose 4-phosphate + D-Xylulose 5-phosphate (R01067, EC 2.2.1.1). Catalysed by transketolase: tkt (GPZ88_06480).
(2) D-Erythrose 4-phosphate + D-Fructose 6-phosphate <=> Sedoheptulose 7-phosphate + D-Glyceraldehyde 3-phosphate. Reaction R08575. No gene is listed for this step.
(3) Sedoheptulose 7-phosphate + D-Glyceraldehyde 3-phosphate <=> D-Ribose 5-phosphate + D-Xylulose 5-phosphate (R01641, EC 2.2.1.1). Catalysed by transketolase: tkt.
(4) D-Xylulose 5-phosphate <=> D-Ribulose 5-phosphate. D-Ribulose 5-phosphate <=> D-Xylulose 5-phosphate (R01529, EC 5.1.3.1). Catalysed by ribulose-phosphate 3-epimerase: GPZ88_03245.
(5) D-Ribulose 5-phosphate <=> D-Ribose 5-phosphate. D-Ribose 5-phosphate <=> D-Ribulose 5-phosphate (R01056, EC 5.3.1.6). Catalysed by ribose 5-phosphate isomerase A: rpiA (GPZ88_08095).

## Phenylalanine biosynthesis, chorismate => phenylpyruvate => phenylalanine (module M00024, partly present)
(1) Chorismate <=> Prephenate (R01715, EC 5.4.99.5). Catalysed by chorismate mutase: GPZ88_01280.
(2) Prephenate => Phenylpyruvate. Prephenate <=> Phenylpyruvate + H2O + CO2 (R01373, EC 4.2.1.51). Catalysed by prephenate dehydratase: pheA (GPZ88_00550).
(3) Phenylpyruvate => L-Phenylalanine. L-Phenylalanine + 2-Oxoglutarate <=> Phenylpyruvate + L-Glutamate (R00694, EC 2.6.1.9). Catalysed by histidinol-phosphate aminotransferase: GPZ88_00990, GPZ88_07915.

## Tyrosine biosynthesis, chorismate => HPP => tyrosine (module M00025, partly present)
(1) Chorismate => Prephenate. Reaction R01715 (GPZ88_01280), as in step 1 of module M00024.
(2) Prephenate => 3-(4-Hydroxyphenyl)pyruvate. Prephenate + NAD+ <=> 3-(4-Hydroxyphenyl)pyruvate + CO2 + NADH + H+ (R01728, EC 1.3.1.12). Catalysed by prephenate dehydrogenase: GPZ88_00170.
(3) 3-(4-Hydroxyphenyl)pyruvate => L-Tyrosine. L-Tyrosine + 2-Oxoglutarate <=> 3-(4-Hydroxyphenyl)pyruvate + L-Glutamate (R00734, EC 2.6.1.9). Catalysed by histidinol-phosphate aminotransferase: GPZ88_00990, GPZ88_07915.

## Isoleucine biosynthesis, pyruvate => 2-oxobutanoate (module M00535, partly present)
(1) Pyruvate => (R)-2-Methylmalate. Reaction R07399. No gene is listed for this step.
(2) (R)-2-Methylmalate => 2-Methylmaleate. (R)-2-Methylmalate <=> 2-Methylmaleate + H2O (R03896, EC 4.2.1.35). Catalysed by 3-isopropylmalate/(R)-2-methylmalate dehydratase large subunit: leuC (GPZ88_07585); 3-isopropylmalate/(R)-2-methylmalate dehydratase small subunit: leuD (GPZ88_07590).
(3) 2-Methylmaleate => D-erythro-3-Methylmalate. 2-Methylmaleate + H2O <=> D-erythro-3-Methylmalate (R03898, EC 4.2.1.35). Catalysed by 3-isopropylmalate/(R)-2-methylmalate dehydratase large subunit: leuC; 3-isopropylmalate/(R)-2-methylmalate dehydratase small subunit: leuD.
(4) D-erythro-3-Methylmalate => 2-Oxobutanoate. 2-Oxobutanoate + CO2 + NADH + H+ <=> D-erythro-3-Methylmalate + NAD+ (R00994, EC 1.1.1.85). Catalysed by 3-isopropylmalate dehydrogenase: leuB (GPZ88_07575).

## Cysteine biosynthesis, methionine => cysteine (module M00609, partly present)
(1) L-Methionine => S-Adenosyl-L-methionine. Orthophosphate + Diphosphate + S-Adenosyl-L-methionine <=> ATP + L-Methionine + H2O (R00177, EC 2.5.1.6). Catalysed by S-adenosylmethionine synthetase: GPZ88_07615.
(2) S-Adenosyl-L-methionine => S-Adenosyl-L-homocysteine. Reaction R10404. No gene is listed for this step.
(3) S-Adenosyl-L-homocysteine => S-Ribosyl-L-homocysteine. S-Adenosyl-L-homocysteine + H2O <=> S-Ribosyl-L-homocysteine + Adenine (R00194, EC 3.2.2.9). Catalysed by adenosylhomocysteine nucleosidase: GPZ88_02005.
(4) S-Ribosyl-L-homocysteine => L-Homocysteine. S-Ribosyl-L-homocysteine <=> (S)-4,5-Dihydroxypentane-2,3-dione + L-Homocysteine (R01291, EC 4.4.1.21). Catalysed by S-ribosylhomocysteine lyase: GPZ88_06615.
(5) L-Homocysteine => L-Cystathionine. Reaction R10305. No gene is listed for this step.
(6) L-Cystathionine => L-Cysteine. Reaction R01001. No gene is listed for this step.

## Formaldehyde assimilation, ribulose monophosphate pathway (module M00345, partly present)
(1) D-Ribulose 5-phosphate + Formaldehyde <=> D-arabino-Hex-3-ulose 6-phosphate. Reaction R05338. No gene is listed for this step.
(2) D-arabino-Hex-3-ulose 6-phosphate <=> D-Fructose 6-phosphate. Reaction R05339. No gene is listed for this step.
(3) D-Fructose 6-phosphate <=> D-Fructose 1,6-bisphosphate. ATP + D-Fructose 6-phosphate <=> ADP + D-Fructose 1,6-bisphosphate (R00756, EC 2.7.1.11). Catalysed by 6-phosphofructokinase 1: pfkA (GPZ88_08360).
(4) D-Fructose 1,6-bisphosphate <=> D-Glyceraldehyde 3-phosphate. D-Fructose 1,6-bisphosphate <=> Glycerone phosphate + D-Glyceraldehyde 3-phosphate (R01068, EC 4.1.2.13). Catalysed by fructose-bisphosphate aldolase, class II: GPZ88_06010.

## Further reactions
L-Threonine => 2-Oxobutanoate. L-Threonine <=> 2-Oxobutanoate + Ammonia (R00996, EC 4.3.1.19). Catalysed by threonine dehydratase: ilvA (GPZ88_06055).
O-Phospho-L-homoserine => L-Threonine. O-Phospho-L-homoserine + H2O <=> L-Threonine + Orthophosphate (R01466, EC 4.2.3.1). Catalysed by threonine synthase: GPZ88_04715.
L-Arogenate => L-Phenylalanine. L-Arogenate <=> L-Phenylalanine + H2O + CO2 (R00691, EC 4.2.1.51). Catalysed by prephenate dehydratase: pheA.
D-Ribose 5-phosphate => 5-Phospho-alpha-D-ribose 1-diphosphate. ATP + D-Ribose 5-phosphate <=> AMP + 5-Phospho-alpha-D-ribose 1-diphosphate (R01049, EC 2.7.6.1). Catalysed by ribose-phosphate pyrophosphokinase: GPZ88_04590, GPZ88_08445.
3-Methyl-2-oxobutanoic acid => alpha-Isopropylmalate. alpha-Isopropylmalate + CoA <=> Acetyl-CoA + 3-Methyl-2-oxobutanoic acid + H2O (R01213, EC 2.3.3.13). Catalysed by 2-isopropylmalate synthase: GPZ88_07570.
alpha-Isopropylmalate => (2R,3S)-3-Isopropylmalate. (2R,3S)-3-Isopropylmalate <=> alpha-Isopropylmalate (R10170, EC 4.2.1.33). Catalysed by 3-isopropylmalate/(R)-2-methylmalate dehydratase large subunit: leuC; 3-isopropylmalate/(R)-2-methylmalate dehydratase small subunit: leuD.
(2R,3S)-3-Isopropylmalate => 4-Methyl-2-oxopentanoate. (2R,3S)-3-Isopropylmalate + NAD+ <=> 4-Methyl-2-oxopentanoate + CO2 + NADH + H+ (R10052, EC 1.1.1.85). Catalysed by 3-isopropylmalate dehydrogenase: leuB.
L-Aspartate => L-Asparagine. ATP + L-Aspartate + Ammonia <=> AMP + Diphosphate + L-Asparagine (R00483, EC 6.3.1.1). Catalysed by aspartate--ammonia ligase: GPZ88_06885.
L-Glutamate => L-Glutamine. ATP + L-Glutamate + Ammonia <=> ADP + Orthophosphate + L-Glutamine (R00253, EC 6.3.1.2). Catalysed by glutamine synthetase: glnA (GPZ88_03180).
L-Glutamine => L-Glutamate. 2 L-Glutamate + NADP+ <=> L-Glutamine + 2-Oxoglutarate + NADPH + H+ (R00114, EC 1.4.1.13). Catalysed by glutamate synthase (NADPH) large chain: gltB (GPZ88_03175); glutamate synthase (NADPH) small chain: gltD (GPZ88_03170).
Glycine <=> L-Serine. 5,10-Methylenetetrahydrofolate + Glycine + H2O <=> Tetrahydrofolate + L-Serine (R00945, EC 2.1.2.1). Catalysed by glycine hydroxymethyltransferase: GPZ88_08555.
L-Serine => Pyruvate. L-Serine <=> Pyruvate + Ammonia (R00220, EC 4.3.1.17, 4.3.1.19). Catalysed by L-serine dehydratase: sdaAB (GPZ88_04200), sdaAA (GPZ88_04205); threonine dehydratase: ilvA.
2-Oxoglutarate <=> L-Glutamate. L-Alanine + 2-Oxoglutarate <=> Pyruvate + L-Glutamate (R00258, EC 2.6.1.2). Catalysed by alanine-synthesizing transaminase: GPZ88_02725.
(S)-1-Pyrroline-5-carboxylate => L-Proline. L-Proline + NAD+ <=> (S)-1-Pyrroline-5-carboxylate + NADH + H+ (R01248, EC 1.5.1.2). Catalysed by pyrroline-5-carboxylate reductase: GPZ88_05085.
O-Phospho-L-serine => L-Cysteine. O-Phospho-L-serine + Hydrogen sulfide <=> L-Cysteine + Orthophosphate (R07274, EC 2.5.1.47). Catalysed by cysteine synthase: cysK.
L-Histidinol => L-Histidine. L-Histidinol + 2 NAD+ + H2O <=> L-Histidine + 2 NADH + 2 H+ (R01158, EC 1.1.1.23). Catalysed by histidinol dehydrogenase: hisD.
L-Leucine <=> 4-Methyl-2-oxopentanoate. L-Leucine + 2-Oxoglutarate <=> 4-Methyl-2-oxopentanoate + L-Glutamate (R01090, EC 2.6.1.42). Catalysed by branched-chain amino acid aminotransferase: GPZ88_08290.

## Modules complete in this genome
Valine/isoleucine biosynthesis, pyruvate => valine / 2-oxobutanoate => isoleucine (M00019)
Serine biosynthesis, glycerate-3P => serine (M00020)
Cysteine biosynthesis, serine => cysteine (M00021)
Tryptophan biosynthesis, chorismate => tryptophan (M00023)
Histidine biosynthesis, PRPP => histidine (M00026)
Ornithine biosynthesis, glutamate => ornithine (M00028)
Citrate cycle, first carbon oxidation, oxaloacetate => 2-oxoglutarate (M00010)
Glycolysis, core module involving three-carbon compounds (M00002)
PRPP biosynthesis, ribose-5P => PRPP (M00005)
Proline biosynthesis, glutamate => proline (M00015)
Methionine biosynthesis, aspartate => homoserine => methionine (M00017)
Threonine biosynthesis, aspartate => homoserine => threonine (M00018)
Isoleucine biosynthesis, threonine => 2-oxobutanoate => isoleucine (M00570)
Leucine biosynthesis, 2-oxoisovalerate => 2-oxoisocaproate (M00432)
Arginine biosynthesis, ornithine => arginine (M00844)
